One subsystem of Path2Models BMID000000142393, a genome-scale metabolic model of Actinoplanes sp. (strain ATCC 31044 / CBS 674.73 / SE50/110): 1 reaction and 2 genes.
The model assigns no subsystems; reactions are grouped by the KEGG pathway of their KEGG reaction, so a group may be only a fragment of its pathway. Arrows are two-way because the pipeline did not curate directions.

- H2O + dTDP-4-dehydro-6-deoxy-alpha-D-glucose ⇌ dTDP-alpha-D-glucose in the intracellular. dTDPglucose 4,6-hydro-lyase (EC 4.2.1.46), encoded by ACPL_3096 or ACPL_3681.

Subsystem: Biosynthesis of vancomycin group antibiotics